One subsystem of Lactobacillus iners LEAF 2053A-b (Tjmoutinho/Lactobacillus), a genome-scale metabolic model of Lactobacillus iners: 5 reactions and 2 genes.
The model file names no subsystems; reactions are grouped by the subsystem or pathway that their identifiers have in BiGG, VMH, KEGG or MetaCyc, so a group may be only a fragment of its pathway.

reaction | equation | compartment | EC | gene rule | PMID
D-erythrose 4-phosphate:NAD+ oxidoreductase | H2O + NAD + D-Erythrose4-phosphate -> NADH + 2 H+ + 4-Phosphoerythronate | cytosol | 1.2.1.72 | 879301_._3_._peg_._594 | -
ATP:pyridoxal 5'-phosphotransferase | ATP + Pyridoxal <-> ADP + Pyridoxal phosphate + H+ | cytosol | 2.7.1.35 | 879301_._3_._peg_._279 | -
ATP:pyridoxine 5'-phosphotransferase | ATP + Pyridoxol <-> ADP + H+ + Pyridoxine phosphate | cytosol | 2.7.1.-, 2.7.1.35 | 879301_._3_._peg_._279 | -
ATP:pyridoxal 5'-phosphotransferase | ATP + PM <-> ADP + H+ + Pyridoxamine phosphate | cytosol | 2.7.1.35 | 879301_._3_._peg_._279 | -
Pyridoxal 5-phosphate synthase | L-Glutamine + Glyceraldehyde3-phosphate + D-Ribulose5-phosphate -> 3 H2O + Phosphate + Pyridoxal phosphate + L-Glutamate + H+ | cytosol | - | - | -

Subsystem: Vitamin B6 metabolism